One subsystem of AGORA2 Escherichia coli 1 2741, a genome-scale metabolic model of Escherichia coli 1 2741, version 2.01: 4 reactions and 8 genes.

reaction | equation | compartment | EC | gene rule | PMID
4 hydroxybenzoate carboxy lyase phenol forming | 4-hydroxybenzoate + H+ <=> CO2 + Phenol | cytosol | - | WP_000934932.1 or EC12741_RS05845 | -
4-Nitrophenyl phosphate phosphohydrolase | 4-nitrophenyl phosphate(2-) + H2O => H+ + phosphate + 4-Hydroxynitrobenzene, p-Nitrophenol | cytosol | 3.1.3.1, 3.1.3.2, 3.1.3.41 | (WP_001355162.1 or EC12741_RS19330) or (WP_000985561.1 or WP_000114262.1) | -
ATP:anthranilate N-adenylyltransferase | anthranilate + ATP <=> N-Adenylylanthranilate + Diphosphate | cytosol | - | EC12741_RS25005 | -
Acylamide aminohydrolase | Benzamide + H2O => benzoate + Ammonium | cytosol | 3.5.1.4 | EC12741_RS20425 | -

Genes: WP_000934932.1, EC12741_RS05845, WP_001355162.1, EC12741_RS19330, WP_000985561.1, WP_000114262.1, EC12741_RS25005, EC12741_RS20425

Subsystem: Aminobenzoate degradation